Pathway: Biosynthesis of amino acids - Panthera leo (lion)
KEGG pathway plez01230
Organism: Panthera leo (lion) (Eukaryotes > Animals > Mammals > Carnivora)
Derived from the reference map by orthology, which does not show that the pathway is active here.
Class: Pathway map

This map presents a modular architecture of the biosynthesis pathways of twenty amino acids, which may be viewed as consisting of the core part and its extensions. The core part is the KEGG module for conversion of three-carbon compounds from glyceraldehyde-3P to pyruvate, together with the pathways around serine and glycine. This KEGG module is the most conserved one in the KEGG MODULE database and is found in almost all the completely sequenced genomes. The extensions are the pathways containing the reaction modules RM001, RM033, RM032, and RM002 for biosynthesis of branched-chain amino acids (left) and basic amino acids (bottom), and the pathways for biosynthesis of histidine and aromatic amino acids (top right). It is interesting to note that the so-called essential amino acids that cannot be synthesized in human and other organisms generally appear in these extensions. Furthermore, the bottom extension of basic amino acids appears to be most divergent containing multiple pathways for lysine biosynthesis and multiple gene sets for arginine biosynthesis.

Glycolysis, core module involving three-carbon compounds (module M00002, complete in this genome):
(1) Glycerone phosphate <=> D-Glyceraldehyde 3-phosphate. D-Glyceraldehyde 3-phosphate <=> Glycerone phosphate (R01015, EC 5.3.1.1). Catalysed by triosephosphate isomerase (TIM): TPI1 (122224178).
(2) D-Glyceraldehyde 3-phosphate <=> 3-Phospho-D-glyceroyl phosphate. Reaction R01061 or R01063. No gene is listed for this step.
(3) 3-Phospho-D-glyceroyl phosphate <=> 3-Phospho-D-glycerate. ATP + 3-Phospho-D-glycerate <=> ADP + 3-Phospho-D-glyceroyl phosphate (R01512, EC 2.7.2.3). Catalysed by phosphoglycerate kinase: PGK2 (122220007), 122222776.
(4) 3-Phospho-D-glycerate <=> 2-Phospho-D-glycerate. 2-Phospho-D-glycerate <=> 3-Phospho-D-glycerate (R01518, EC 5.4.2.11). Catalysed by 2,3-bisphosphoglycerate-dependent phosphoglycerate mutase: PGAM1 (122202346), PGAM2 (122205015).
(5) 2-Phospho-D-glycerate <=> Phosphoenolpyruvate. 2-Phospho-D-glycerate <=> Phosphoenolpyruvate + H2O (R00658, EC 4.2.1.11). Catalysed by enolase 1/2/3: ENO3 (122206090), ENO2 (122224183), ENO1 (122226567); enolase 4: ENO4 (122201705).
(6) Phosphoenolpyruvate => Pyruvate. ATP + Pyruvate <=> ADP + Phosphoenolpyruvate (R00200, EC 2.7.1.40). Catalysed by pyruvate kinase: PKM (122221833); pyruvate kinase isozymes R/L: PKLR (122212331).

Pentose phosphate pathway, non-oxidative phase, fructose-6P => ribose-5P (module M00007, complete in this genome):
(1) D-Fructose 6-phosphate + D-Glyceraldehyde 3-phosphate <=> D-Erythrose 4-phosphate + D-Xylulose 5-phosphate (R01067, EC 2.2.1.1). Catalysed by transketolase: TKT (122214454), TKTL2 (122217734).
(2) D-Erythrose 4-phosphate + D-Fructose 6-phosphate <=> Sedoheptulose 7-phosphate + D-Glyceraldehyde 3-phosphate. Sedoheptulose 7-phosphate + D-Glyceraldehyde 3-phosphate <=> D-Erythrose 4-phosphate + D-Fructose 6-phosphate (R08575, EC 2.2.1.2). Catalysed by transaldolase: TALDO1 (122199649).
(3) Sedoheptulose 7-phosphate + D-Glyceraldehyde 3-phosphate <=> D-Ribose 5-phosphate + D-Xylulose 5-phosphate (R01641, EC 2.2.1.1). Catalysed by transketolase: TKT, TKTL2.
(4) D-Xylulose 5-phosphate <=> D-Ribulose 5-phosphate. D-Ribulose 5-phosphate <=> D-Xylulose 5-phosphate (R01529, EC 5.1.3.1). Catalysed by ribulose-phosphate 3-epimerase: RPE (122226573).
(5) D-Ribulose 5-phosphate <=> D-Ribose 5-phosphate. D-Ribose 5-phosphate <=> D-Ribulose 5-phosphate (R01056, EC 5.3.1.6). Catalysed by ribose 5-phosphate isomerase A: RPIA (122216308).

Citrate cycle, first carbon oxidation, oxaloacetate => 2-oxoglutarate (module M00010, complete in this genome):
(1) Oxaloacetate + Acetyl-CoA => Citrate. Citrate + CoA <=> Acetyl-CoA + H2O + Oxaloacetate (R00351, EC 2.3.3.1). Catalysed by citrate synthase: CS (122224699).
(2) Citrate => Isocitrate. Citrate <=> cis-Aconitate + H2O (R01325, EC 4.2.1.3). Catalysed by aconitate hydratase: ACO1 (122205241), ACO2 (122225177). Then: Isocitrate <=> cis-Aconitate + H2O (R01900, EC 4.2.1.3). Catalysed by aconitate hydratase: ACO1, ACO2. Alternatively: Citrate <=> Isocitrate (R01324, EC 4.2.1.3). Catalysed by aconitate hydratase: ACO1, ACO2.
(3) Isocitrate => 2-Oxoglutarate. Isocitrate + NADP+ <=> Oxalosuccinate + NADPH + H+ (R01899, EC 1.1.1.42). Catalysed by isocitrate dehydrogenase: IDH2 (122221606), IDH1 (122226563). Then: Oxalosuccinate <=> 2-Oxoglutarate + CO2 (R00268, EC 1.1.1.42). Catalysed by isocitrate dehydrogenase: IDH2, IDH1. Alternatively: Isocitrate + NADP+ <=> 2-Oxoglutarate + CO2 + NADPH + H+ (R00267, EC 1.1.1.42). Catalysed by isocitrate dehydrogenase: IDH2, IDH1. Alternatively: Isocitrate + NAD+ <=> 2-Oxoglutarate + CO2 + NADH + H+ (R00709, EC 1.1.1.41). Catalysed by isocitrate dehydrogenase (NAD+): IDH3G (122200639), IDH3B (122215741), IDH3A (122221493).

Serine biosynthesis, glycerate-3P => serine (module M00020, complete in this genome):
(1) 3-Phospho-D-glycerate <=> 3-Phosphonooxypyruvate. 3-Phospho-D-glycerate + NAD+ <=> 3-Phosphonooxypyruvate + NADH + H+ (R01513, EC 1.1.1.95). Catalysed by D-3-phosphoglycerate dehydrogenase / 2-oxoglutarate reductase: PHGDH (122228561).
(2) 3-Phosphonooxypyruvate <=> O-Phospho-L-serine. O-Phospho-L-serine + 2-Oxoglutarate <=> 3-Phosphonooxypyruvate + L-Glutamate (R04173, EC 2.6.1.52). Catalysed by phosphoserine aminotransferase: 122205170.
(3) O-Phospho-L-serine => L-Serine. O-Phospho-L-serine + H2O <=> L-Serine + Orthophosphate (R00582, EC 3.1.3.3). Catalysed by phosphoserine phosphatase: PSPH (122209541).

Proline biosynthesis, glutamate => proline (module M00015, complete in this genome):
(1) L-Glutamate => L-Glutamyl 5-phosphate. ATP + L-Glutamate <=> ADP + L-Glutamyl 5-phosphate (R00239, EC 2.7.2.11). Catalysed by delta-1-pyrroline-5-carboxylate synthetase: ALDH18A1 (122202217).
(2) L-Glutamyl 5-phosphate => L-Glutamate 5-semialdehyde. L-Glutamate 5-semialdehyde + Orthophosphate + NADP+ <=> L-Glutamyl 5-phosphate + NADPH + H+ (R03313, EC 1.2.1.41). Catalysed by delta-1-pyrroline-5-carboxylate synthetase: ALDH18A1.
(3) L-Glutamate 5-semialdehyde => (S)-1-Pyrroline-5-carboxylate. L-Glutamate 5-semialdehyde <=> (S)-1-Pyrroline-5-carboxylate + H2O (R03314). Non-enzymatic.
(4) (S)-1-Pyrroline-5-carboxylate => L-Proline. L-Proline + NADP+ <=> (S)-1-Pyrroline-5-carboxylate + NADPH + H+ (R01251, EC 1.5.1.2). Catalysed by pyrroline-5-carboxylate reductase: PYCR1 (122207015), PYCR3 (122211132), PYCR2 (122212195).

Cysteine biosynthesis, homocysteine + serine => cysteine (module M00338, complete in this genome):
(1) L-Serine + L-Homocysteine => L-Cystathionine. L-Serine + L-Homocysteine <=> L-Cystathionine + H2O (R01290, EC 4.2.1.22). Catalysed by cystathionine beta-synthase: CBS (122230218).
(2) L-Cystathionine => L-Cysteine. L-Cystathionine + H2O <=> L-Cysteine + Ammonia + 2-Oxobutanoate (R01001, EC 4.4.1.1). Catalysed by cystathionine gamma-lyase: CTH (122228162).

Urea cycle (module M00029, partly present):
(1) Ammonia => Carbamoyl phosphate. 2 ATP + Ammonia + CO2 + H2O <=> 2 ADP + Orthophosphate + Carbamoyl phosphate (R00149, EC 6.3.4.16). Catalysed by carbamoyl-phosphate synthase (ammonia): CPS1 (122226581).
(2) Carbamoyl phosphate + L-Ornithine => L-Citrulline. Reaction R01398. No gene is listed for this step.
(3) L-Citrulline + L-Aspartate => N-(L-Arginino)succinate. ATP + L-Citrulline + L-Aspartate <=> AMP + Diphosphate + N-(L-Arginino)succinate (R01954, EC 6.3.4.5). Catalysed by argininosuccinate synthase: ASS1 (122205381).
(4) N-(L-Arginino)succinate => L-Arginine + Fumarate. N-(L-Arginino)succinate <=> Fumarate + L-Arginine (R01086, EC 4.3.2.1). Catalysed by argininosuccinate lyase: ASL (122210172).
(5) L-Arginine => L-Ornithine + Urea. L-Arginine + H2O <=> L-Ornithine + Urea (R00551, EC 3.5.3.1). Catalysed by arginase: ARG1 (122220383), ARG2 (122222853).

Further reactions:
* 3-Methyl-2-oxobutanoic acid <=> L-Valine. L-Valine + 2-Oxoglutarate <=> 3-Methyl-2-oxobutanoic acid + L-Glutamate (R01214, EC 2.6.1.42). Catalysed by branched-chain amino acid aminotransferase: BCAT2 (122208486), BCAT1 (122224352).
* (S)-3-Methyl-2-oxopentanoic acid <=> L-Isoleucine. L-Isoleucine + 2-Oxoglutarate <=> (S)-3-Methyl-2-oxopentanoic acid + L-Glutamate (R02199, EC 2.6.1.42). Catalysed by branched-chain amino acid aminotransferase: BCAT2, BCAT1.
* L-Homocysteine => L-Methionine. 5-Methyltetrahydrofolate + L-Homocysteine <=> Tetrahydrofolate + L-Methionine (R00946, EC 2.1.1.13). Catalysed by 5-methyltetrahydrofolate--homocysteine methyltransferase: MTR (122202737).
* L-Glutamate => N-Acetyl-L-glutamate. Acetyl-CoA + L-Glutamate <=> CoA + N-Acetyl-L-glutamate (R00259, EC 2.3.1.1). Catalysed by N-acetylglutamate synthase: NAGS (122206878).
* L-Threonine => 2-Oxobutanoate. L-Threonine <=> 2-Oxobutanoate + Ammonia (R00996, EC 4.3.1.19). Catalysed by L-serine/L-threonine ammonia-lyase: SDSL (122203904), SDS (122204055).
* L-Methionine => S-Adenosyl-L-methionine. Orthophosphate + Diphosphate + S-Adenosyl-L-methionine <=> ATP + L-Methionine + H2O (R00177, EC 2.5.1.6). Catalysed by S-adenosylmethionine synthetase: MAT1A (122202001), MAT2A (122216272), MAT2B (122224938).
* N-Acetylornithine => L-Ornithine. N-Acetylornithine + H2O <=> Acetate + L-Ornithine (R00669, EC 3.5.1.14). Catalysed by aminoacylase: ACY1 (122214416).
* D-Fructose 6-phosphate <=> D-Fructose 1,6-bisphosphate. ATP + D-Fructose 6-phosphate <=> ADP + D-Fructose 1,6-bisphosphate (R00756, EC 2.7.1.11). Catalysed by 6-phosphofructokinase 1: PFKL (122198570), PFKP (122223808), PFKM (122224477).
* D-Fructose 1,6-bisphosphate <=> D-Glyceraldehyde 3-phosphate. D-Fructose 1,6-bisphosphate <=> Glycerone phosphate + D-Glyceraldehyde 3-phosphate (R01068, EC 4.1.2.13). Catalysed by fructose-bisphosphate aldolase, class I: ALDOB (122204718), ALDOC (122206163), ALDOA (122209489).
* Phenylpyruvate => L-Phenylalanine. L-Phenylalanine + 2-Oxoglutarate <=> Phenylpyruvate + L-Glutamate (R00694, EC 2.6.1.1). Catalysed by aspartate aminotransferase, cytoplasmic: GOT1 (122202246), GOT1L1 (122217623); aspartate aminotransferase, mitochondrial: GOT2 (122208427).
* 3-(4-Hydroxyphenyl)pyruvate => L-Tyrosine. L-Tyrosine + 2-Oxoglutarate <=> 3-(4-Hydroxyphenyl)pyruvate + L-Glutamate (R00734, EC 2.6.1.1). Catalysed by aspartate aminotransferase, cytoplasmic: GOT1, GOT1L1; aspartate aminotransferase, mitochondrial: GOT2.
* D-Ribose 5-phosphate => 5-Phospho-alpha-D-ribose 1-diphosphate. ATP + D-Ribose 5-phosphate <=> AMP + 5-Phospho-alpha-D-ribose 1-diphosphate (R01049, EC 2.7.6.1). Catalysed by ribose-phosphate pyrophosphokinase: PRPS1L1 (122213493).
* Pyruvate => Oxaloacetate. ATP + Pyruvate + HCO3- <=> ADP + Orthophosphate + Oxaloacetate (R00344, EC 6.4.1.1). Catalysed by pyruvate carboxylase: PC (122199624).
* L-Aspartate <=> Oxaloacetate. L-Aspartate + 2-Oxoglutarate <=> Oxaloacetate + L-Glutamate (R00355, EC 2.6.1.1). Catalysed by aspartate aminotransferase, cytoplasmic: GOT1, GOT1L1; aspartate aminotransferase, mitochondrial: GOT2.
* L-Aspartate => L-Asparagine. ATP + L-Aspartate + L-Glutamine + H2O <=> AMP + Diphosphate + L-Asparagine + L-Glutamate (R00578, EC 6.3.5.4). Catalysed by asparagine synthase (glutamine-hydrolysing): ASNS (122207936).
* L-Glutamate => L-Glutamine. ATP + L-Glutamate + Ammonia <=> ADP + Orthophosphate + L-Glutamine (R00253, EC 6.3.1.2). Catalysed by glutamine synthetase: 122211249, GLUL (122211577).
* L-Threonine <=> Glycine. L-Threonine <=> Glycine + Acetaldehyde (R00751, EC 4.1.2.48). Catalysed by threonine aldolase: 122206580.
* Glycine <=> L-Serine. 5,10-Methylenetetrahydrofolate + Glycine + H2O <=> Tetrahydrofolate + L-Serine (R00945, EC 2.1.2.1). Catalysed by glycine hydroxymethyltransferase: SHMT1 (122206556), SHMT2 (122224728).
* L-Serine => Pyruvate. L-Serine <=> Pyruvate + Ammonia (R00220, EC 4.3.1.17, 4.3.1.19). Catalysed by L-serine/L-threonine ammonia-lyase: SDSL, SDS.
* 2-Oxoglutarate <=> L-Glutamate. L-Alanine + 2-Oxoglutarate <=> Pyruvate + L-Glutamate (R00258, EC 2.6.1.2). Catalysed by alanine transaminase: GPT2 (122208347), GPT (122210962).
* (S)-1-Pyrroline-5-carboxylate => L-Proline. L-Proline + NAD+ <=> (S)-1-Pyrroline-5-carboxylate + NADH + H+ (R01248, EC 1.5.1.2). Catalysed by pyrroline-5-carboxylate reductase: PYCR1, PYCR3, PYCR2.
* L-Phenylalanine => L-Tyrosine. Tetrahydrobiopterin + L-Phenylalanine + Oxygen <=> Dihydrobiopterin + L-Tyrosine + H2O (R01795, EC 1.14.16.1). Catalysed by phenylalanine-4-hydroxylase: PAH (122225004).
* L-Leucine <=> 4-Methyl-2-oxopentanoate. L-Leucine + 2-Oxoglutarate <=> 4-Methyl-2-oxopentanoate + L-Glutamate (R01090, EC 2.6.1.42). Catalysed by branched-chain amino acid aminotransferase: BCAT2, BCAT1.

Modules complete in this genome:
* Serine biosynthesis, glycerate-3P => serine (M00020)
* Cysteine biosynthesis, homocysteine + serine => cysteine (M00338)
* Citrate cycle, first carbon oxidation, oxaloacetate => 2-oxoglutarate (M00010)
* Glycolysis, core module involving three-carbon compounds (M00002)
* PRPP biosynthesis, ribose-5P => PRPP (M00005)
* Pentose phosphate pathway, non-oxidative phase, fructose-6P => ribose-5P (M00007)
* Proline biosynthesis, glutamate => proline (M00015)
